Model Exported from COBRA Toolbox (Diogo-Antunes/MastersProject): Amino Acid Metabolism: Histidine Metabolism
Organism: an organism or community that the file does not name
3 reactions and 2 genes.

reaction | equation | compartment | EC | gene rule | PMID
Histidinol-phosphatase | H2O-H2O + L-Histidinol-phosphate => L-Histidinol + Phosphate | cytosol | 3.1.3.15 | L_RS06375 | 23974365, 29147021, 29020004
Phosphoribosyl-ATP pyrophosphatase | H2O-H2O + 1-(5-Phosphoribosyl)-ATP => H+ + Diphosphate + 1-(5-Phosphoribosyl)-AMP | cytosol | 3.6.1.31 | L_RS06370 | 23974365, 30625152, 29020004
Phosphoribosyl AMP cyclohydrolase | H2O-H2O + H+ + 1-(5-Phosphoribosyl)-AMP => 1-(5-Phosphoribosyl)-5-[(5-phosphoribosylamino)methylideneamino]imidazole-4-carboxamide | cytosol | 3.5.4.19 | L_RS06370 | 23974365, 30625152, 29020004

Genes: L_RS06375, L_RS06370